One subsystem of Lactobacillus reuteri CF48-3A (Tjmoutinho/Lactobacillus), a genome-scale metabolic model of Limosilactobacillus reuteri CF48-3A: 7 reactions and 4 genes.
The model file names no subsystems; reactions are grouped by the subsystem or pathway that their identifiers have in BiGG, VMH, KEGG or MetaCyc, so a group may be only a fragment of its pathway.

1. UDP-N-acetylmuramoyl-L-alanyl-D-glutamate:L-lysine gamma-ligase (ADP-forming), EC 6.3.2.7
   ATP + L-Lysine + UDP-N-acetylmuramoyl-L-alanyl-D-glutamate <=> ADP + Phosphate + H+ + UDP-N-acetylmuramoyl-L-alanyl-D-glutamyl-L-lysine  (cytosol)
   Genes: 525341_._3_._peg_._1829

2. Undecaprenyl-diphosphate phosphohydrolase, EC 3.6.1.27
   H2O + Bactoprenyl diphosphate => Phosphate + 2 H+ + Undecaprenylphosphate  (cytosol)

3. UDPMurAc(oyl-L-Ala-D-gamma-Glu-L-Lys-D-Ala-D-Ala):undecaprenyl-phosphate phospho-N-acetylmuramoyl-pentapeptide-transferase, EC 2.7.8.13
   Undecaprenylphosphate + UDPMurAc(oyl-L-Ala-D-gamma-Glu-L-Lys-D-Ala-D-Ala) <=> UMP + MurAc(oyl-L-Ala-D-gamma-Glu-L-Lys-D-Ala-D-Ala)-diphospho- undecaprenol  (cytosol)
   Genes: 525341_._3_._peg_._1424

4. UDP-N-acetylmuramoyl-L-alanyl-gamma-D-glutamyl-meso-2,6-diaminopimeloyl-D-alanyl-D-alanine:undecaprenyl-phosphate phospho-N-acetylmuramoyl-pentapeptide-transferase, EC 2.7.8.13
   Undecaprenylphosphate + UDP-N-acetylmuramoyl-L-alanyl-D-glutamyl-6-carboxy-L-lysyl-D-alanyl- D-alanine <=> UMP + Undecaprenyl-diphospho-N-acetylmuramoyl-L-alanyl-D-glutamyl-meso-2-6-diaminopimeloyl-D-alanyl-D-alanine  (cytosol)
   Genes: 525341_._3_._peg_._1424

5. UDP-N-acetyl-D-glucosamine:undecaprenyl-diphospho-N-acetylmuramoyl-L-alanyl-gamma-D-glutamyl-meso-2,6-diaminopimeloyl-D-alanyl-D-alanine 4-beta-N-acetylglucosaminlytransferase, EC 2.4.1.227
   UDP-N-acetylglucosamine + Undecaprenyl-diphospho-N-acetylmuramoyl-L-alanyl-D-glutamyl-meso-2-6-diaminopimeloyl-D-alanyl-D-alanine <=> UDP + Undecaprenyl-diphospho-N-acetylmuramoyl--N-acetylglucosamine-L-ala-D-glu-meso-2-6-diaminopimeloyl-D-ala-D-ala  (cytosol)
   Genes: 525341_._3_._peg_._1422

6. UDP-N-acetyl-D-glucosamine:N-acetyl-alpha-D-muramyl(oyl-L-Ala-gamma-D-Glu-L-Lys-D-Ala-D-Ala)-diphosphoundecaprenol 4-beta-N-acetylglucosaminlytransferase, EC 2.4.1.227
   UDP-N-acetylglucosamine + MurAc(oyl-L-Ala-D-gamma-Glu-L-Lys-D-Ala-D-Ala)-diphospho- undecaprenol <=> UDP + Undecaprenyl-diphospho-N-acetylmuramoyl-(N-acetylglucosamine)-L-alanyl-gamma-D-glutamyl-L-lysyl-D-alanyl-D-alanine  (cytosol)
   Genes: 525341_._3_._peg_._1422

7. Undecaprenyl-diphospho-N-acetylmuramoyl-(N-acetylglucosamine)-L-alanyl-gamma-D-glutamyl-L-lysyl-D-alanyl-D-alanine:ammonia ligase (ADP-forming), EC 6.3.5.-
   ATP + NH3 + Undecaprenyl-diphospho-N-acetylmuramoyl-(N-acetylglucosamine)-L-alanyl-gamma-D-glutamyl-L-lysyl-D-alanyl-D-alanine => ADP + Phosphate + H+ + Undecaprenyl-diphospho-N-acetylmuramoyl-(N-acetylglucosamine)-L-alanyl-D-isoglutaminyl-L-lysyl-D-alanyl-D-alanine  (cytosol)
   Genes: 525341_._3_._peg_._1836

Subsystem: Peptidoglycan biosynthesis